One subsystem of Coccomyxa_subellipsoidea_C-169_SEED_model (dengxiao01/model_contorl), a genome-scale metabolic model of Coccomyxa subellipsoidea: 25 reactions and 11 genes.
The model file names no subsystems; reactions are grouped by the subsystem or pathway that their identifiers have in BiGG, VMH, KEGG or MetaCyc, so a group may be only a fragment of its pathway.

- ATP + L-Glutamate <-> ADP + L-Glutamyl 5-phosphate in the cytosol_0. ATP:L-glutamate 5-phosphotransferase (EC 2.7.2.11), encoded by 37765.
- NADP + Phosphate + L-Glutamate5-semialdehyde <-> NADPH + H+ + L-Glutamyl 5-phosphate in the cytosol_0. L glutamate 5 semialdehyde NADP plus 5 oxidoreductase phosphorylating (EC 1.2.1.41), encoded by 37765.
- H2O + L-Arginine -> Ornithine + Urea in the stroma_0. L-Arginine amidinohydrolase (EC 3.5.3.1), encoded by unknown gene.
- Ornithine + Carbamoylphosphate <-> Phosphate + H+ + Citrulline in the stroma_0. Carbamoyl-phosphate:L-ornithine carbamoyltransferase (EC 2.1.3.3), encoded by 56472.
- L-Glutamate + N-Acetylornithine <-> Ornithine + N-Acetyl-L-glutamate in the stroma_0. N2-Acetyl-L-ornithine:L-glutamate N-acetyltransferase (EC 2.3.1.35), encoded by 37487.
- ATP + N-Acetyl-L-glutamate <-> ADP + n-acetylglutamyl-phosphate in the stroma_0. ATP:N-acetyl-L-glutamate 5-phosphotransferase (EC 2.7.2.8), encoded by 12011.
- NADP + Phosphate + 2-Acetamido-5-oxopentanoate <-> NADPH + H+ + n-acetylglutamyl-phosphate in the stroma_0. N acetyl L glutamate 5 semialdehyde NADP plus 5 oxidoreductase phosphrylating d0 (EC 1.2.1.38), encoded by 33707.
- H2O + L-Arginine -> Ornithine + Urea in the mitochondria_0. L-Arginine amidinohydrolase (EC 3.5.3.1), encoded by unknown gene.
- 2-Oxoglutarate + Ornithine <-> L-Glutamate + L-Glutamate5-semialdehyde in the mitochondria_0. Ornithine oxo glutarate aminotransferase m0 (EC 2.6.1.13), encoded by 54590.
- L-Glutamate5-semialdehyde -> H2O + H+ + 1-Pyrroline-5-carboxylate in the mitochondria_0. L-glutamate 5-semialdehyde dehydratase (spontaneous), encoded by unknown gene.
- H2O + N-Acetylornithine <-> Acetate + Ornithine in the cytosol_0. N2-Acetyl-L-ornithine amidohydrolase (EC 3.5.1.14, 3.5.1.16), encoded by unknown gene.
- NAD + L-Proline <-> NADH + 2 H+ + 1-Pyrroline-5-carboxylate in the cytosol_0. L-Proline:NAD+ 5-oxidoreductase (EC 1.5.1.2), encoded by 27071 or 39652.
- NADP + L-Proline <-> NADPH + 2 H+ + 1-Pyrroline-5-carboxylate in the cytosol_0. L-Proline:NADP+ 5-oxidoreductase (EC 1.5.1.2), encoded by 27071 or 39652.
- NAD + L-Proline <-> NADH + 2 H+ + 1-Pyrroline-5-carboxylate in the stroma_0. L-Proline:NAD+ 5-oxidoreductase (EC 1.5.1.2), encoded by 27071 or 39652.
- NADP + L-Proline <-> NADPH + 2 H+ + 1-Pyrroline-5-carboxylate in the stroma_0. L-Proline:NADP+ 5-oxidoreductase (EC 1.5.1.2), encoded by 27071 or 39652.
- 2-Oxoglutarate + N-Acetylornithine <-> L-Glutamate + 2-Acetamido-5-oxopentanoate in the stroma_0. N2-Acetyl-L-ornithine:2-oxoglutarate aminotransferase (EC 2.6.1.11), encoded by 45784.
- ATP + L-Glutamate <-> ADP + L-Glutamyl 5-phosphate in the stroma_0. ATP:L-glutamate 5-phosphotransferase (EC 2.7.2.11), encoded by 37765.
- NADP + Phosphate + L-Glutamate5-semialdehyde <-> NADPH + H+ + L-Glutamyl 5-phosphate in the stroma_0. L glutamate 5 semialdehyde NADP plus 5 oxidoreductase phosphorylating d0 (EC 1.2.1.41), encoded by 37765.
- Acetyl-CoA + L-Glutamate -> CoA + H+ + N-Acetyl-L-glutamate in the stroma_0. Acetyl-CoA:L-glutamate N-acetyltransferase (EC 2.3.1.1), encoded by 37487 or 21827.
- L-Glutamate5-semialdehyde -> H2O + H+ + 1-Pyrroline-5-carboxylate in the cytosol_0. L-glutamate 5-semialdehyde dehydratase (spontaneous), encoded by unknown gene.
- L-Glutamate5-semialdehyde -> H2O + H+ + 1-Pyrroline-5-carboxylate in the stroma_0. L-glutamate 5-semialdehyde dehydratase (spontaneous), encoded by unknown gene.
- L-Glutamate5-semialdehyde -> H2O + H+ + 1-Pyrroline-5-carboxylate in the vacuole_0. L-glutamate 5-semialdehyde dehydratase (spontaneous), encoded by unknown gene.
- L-Glutamate5-semialdehyde -> H2O + H+ + 1-Pyrroline-5-carboxylate in the peroxisome_0. L-glutamate 5-semialdehyde dehydratase (spontaneous), encoded by unknown gene.
- 3 NADPH + 4 O2 + 2 L-Arginine + H+ -> 4 H2O + 3 NADP + 2 Citrulline + 2 NO in the stroma_0. L-Arginine,NADPH:oxygen oxidoreductase (nitric-oxide-forming) (EC 1.14.13.39), encoded by 26953.
- 3 NADPH + 4 O2 + 2 L-Arginine + H+ -> 4 H2O + 3 NADP + 2 Citrulline + 2 NO in the mitochondria_0. L-Arginine,NADPH:oxygen oxidoreductase (nitric-oxide-forming) (EC 1.14.13.39), encoded by 26953.

Genes: 37765, 37487, 21827, 27071, 39652, 56472, 45784, 12011, 33707, 26953, 54590

Subsystem: Arginine and proline metabolism